Methane metabolism in Haemophilus pittmaniae (metagenomic species pangenome msp_1476)
Subsystem of Gut microbiome atlas model msp_1476, a genome-scale metabolic model of Haemophilus pittmaniae (metagenomic species pangenome msp_1476). It holds 3 reactions.
The model file names no subsystems; reactions are grouped by the subsystem or pathway that their identifiers have in BiGG, VMH, KEGG or MetaCyc, so a group may be only a fragment of its pathway.

1. rxn07849, EC 1.2.99.5
   H2O + Formylmethanofuran ⇌ Formate + Methanofuran  (cytosol)

2. ATP:D-fructose-6-phosphate 1-phosphotransferase (rxn00545), EC 2.7.1.11
   ATP + D-fructose-6-phosphate → ADP + D-fructose-1,6-bisphosphate  (cytosol)

3. D-Fructose-1,6-bisphosphate 1-phosphohydrolase (rxn00549), EC 3.1.3.11
   H2O + D-fructose-1,6-bisphosphate → Phosphate + H+ + D-fructose-6-phosphate  (cytosol)